A KEGG organism pathway
Organism: Bacillus sp. SB49 (Prokaryotes > Bacteria > Bacilli > Bacillus) (part 3 of 7)
Derived from the reference map by orthology, which does not show that the pathway is active here.

Reaction sequence 26 (genes listed for only part of it):
Step 1: Geranylgeranyl diphosphate <=> Prephytoene diphosphate. 2 Geranylgeranyl diphosphate <=> Diphosphate + Prephytoene diphosphate (R02065, EC 2.5.1.32). Catalysed by 15-cis-phytoene synthase: M662_08105.
Step 2: Prephytoene diphosphate <=> 15-cis-Phytoene. Prephytoene diphosphate <=> Diphosphate + 15-cis-Phytoene (R04218, EC 2.5.1.32). Catalysed by 15-cis-phytoene synthase: M662_08105.
Step 3: 15-cis-Phytoene <=> 15,9'-dicis-Phytofluene. Reaction R09653. No gene is listed for this step.
Step 4: 15,9'-dicis-Phytofluene <=> 9,15,9'-tricis-zeta-Carotene. Reaction R09654. No gene is listed for this step.
Step 5: 9,15,9'-tricis-zeta-Carotene <=> 9,9'-dicis-zeta-Carotene. Reaction R09655. No gene is listed for this step.
Step 6: 9,9'-dicis-zeta-Carotene <=> 7,9,9'-tricis-Neurosporene. Reaction R09656. No gene is listed for this step.
Step 7: 7,9,9'-tricis-Neurosporene <=> 7,9,7',9'-tetracis-Lycopene. Reaction R09658. No gene is listed for this step.
Step 8: 7,9,7',9'-tetracis-Lycopene <=> Lycopene. Reaction R07512. No gene is listed for this step.
Step 9: From the product of step 2: 15-cis-Phytoene <=> all-trans-Phytofluene. 15-cis-Phytoene + Acceptor <=> all-trans-Phytofluene + Reduced acceptor (R09692, EC 1.3.99.28, 1.3.99.29, 1.3.99.31). Catalysed by phytoene desaturase: crtI (M662_08095), crtI (M662_08100), crtI (M662_08135).
Step 10: all-trans-Phytofluene <=> all-trans-zeta-Carotene. all-trans-Phytofluene + Acceptor <=> all-trans-zeta-Carotene + Reduced acceptor (R04787, EC 1.3.99.28, 1.3.99.29, 1.3.99.31). Catalysed by phytoene desaturase: crtI.
Step 11: all-trans-zeta-Carotene <=> all-trans-Neurosporene. all-trans-zeta-Carotene + Reduced acceptor + Oxygen <=> all-trans-Neurosporene + 2 H2O + Acceptor (R04798, EC 1.3.99.26, 1.3.99.28, 1.3.99.31). Catalysed by phytoene desaturase: crtI.
Step 12: all-trans-Neurosporene <=> Lycopene. all-trans-Neurosporene + Reduced acceptor + Oxygen <=> Lycopene + Acceptor + 2 H2O (R04800, EC 1.3.99.26, 1.3.99.31). Catalysed by phytoene desaturase: crtI.

Reaction sequence 27:
Step 1: L-Methionine <=> S-Adenosyl-L-methionine. Orthophosphate + Diphosphate + S-Adenosyl-L-methionine <=> ATP + L-Methionine + H2O (R00177, EC 2.5.1.6). Catalysed by S-adenosylmethionine synthetase: M662_13605.
Step 2: S-Adenosyl-L-methionine <=> S-Adenosyl-L-homocysteine (R10404, EC 2.1.1.-). Catalysed by putative AdoMet-dependent methyltransferase: M662_04690.
Step 3: S-Adenosyl-L-homocysteine <=> S-Ribosyl-L-homocysteine. S-Adenosyl-L-homocysteine + H2O <=> S-Ribosyl-L-homocysteine + Adenine (R00194, EC 3.2.2.9). Catalysed by adenosylhomocysteine nucleosidase: M662_06930, mtnN (M662_12325), M662_16180.
Step 4: S-Ribosyl-L-homocysteine <=> L-Homocysteine. S-Ribosyl-L-homocysteine <=> (S)-4,5-Dihydroxypentane-2,3-dione + L-Homocysteine (R01291, EC 4.4.1.21). Catalysed by S-ribosylhomocysteine lyase: M662_04695.
Step 5: L-Homocysteine <=> L-Cystathionine. O-Acetyl-L-serine + L-Homocysteine <=> L-Cystathionine + Acetate (R10305, EC 2.5.1.134). Catalysed by cystathionine beta-synthase (O-acetyl-L-serine): M662_04700.
Step 6: L-Cystathionine <=> L-Cysteine. L-Cystathionine + H2O <=> L-Cysteine + Ammonia + 2-Oxobutanoate (R01001, EC 4.4.1.1). Catalysed by cystathionine gamma-lyase / homocysteine desulfhydrase: M662_04705.

Reaction sequence 28 (genes listed for only part of it):
Step 1: AMP <=> IMP. Reaction R00181. No gene is listed for this step.
Step 2: IMP <=> Inosine. IMP + H2O <=> Inosine + Orthophosphate (R01126, EC 3.1.3.5). Catalysed by 2',3'-cyclic-nucleotide 2'-phosphodiesterase / 3'-nucleotidase / 5'-nucleotidase: M662_15355.
Step 3: From the substrate of step 1: AMP <=> Adenosine. AMP + H2O <=> Adenosine + Orthophosphate (R00183, EC 3.1.3.5). Catalysed by 2',3'-cyclic-nucleotide 2'-phosphodiesterase / 3'-nucleotidase / 5'-nucleotidase: M662_15355.
Step 4: Adenosine <=> Inosine. Adenosine + H2O <=> Inosine + Ammonia (R01560, EC 3.5.4.4). Catalysed by purine-nucleoside/S-methyl-5'-thioadenosine phosphorylase / adenosine deaminase: pgeF (M662_08735).
Step 5: Inosine <=> Hypoxanthine. Inosine + Orthophosphate <=> Hypoxanthine + alpha-D-Ribose 1-phosphate (R01863, EC 2.4.2.1). Catalysed by purine-nucleoside phosphorylase: M662_10680; purine-nucleoside phosphorylase: deoD (M662_13785); purine-nucleoside/S-methyl-5'-thioadenosine phosphorylase / adenosine deaminase: pgeF.
Step 6: Hypoxanthine <=> Xanthine. Hypoxanthine + NAD+ + H2O <=> Xanthine + NADH + H+ (R01768, EC 1.17.1.4). Catalysed by xanthine dehydrogenase molybdenum-binding subunit: pucD (M662_14535); xanthine dehydrogenase FAD-binding subunit: M662_14540; xanthine dehydrogenase iron-sulfur-binding subunit: M662_14530.
Step 7: Xanthine <=> Urate. Xanthine + NAD+ + H2O <=> Urate + NADH + H+ (R02103, EC 1.17.1.4). Catalysed by xanthine dehydrogenase molybdenum-binding subunit: pucD; xanthine dehydrogenase FAD-binding subunit: M662_14540; xanthine dehydrogenase iron-sulfur-binding subunit: M662_14530.

Reaction sequence 29:
Step 1: L-Glutamate <=> N-Acetyl-L-glutamate. Acetyl-CoA + L-Glutamate <=> CoA + N-Acetyl-L-glutamate (R00259, EC 2.3.1.1). Catalysed by glutamate N-acetyltransferase / amino-acid N-acetyltransferase: argJ (M662_18275).
Step 2: N-Acetyl-L-glutamate <=> N-Acetyl-L-glutamate 5-phosphate. ATP + N-Acetyl-L-glutamate <=> ADP + N-Acetyl-L-glutamate 5-phosphate (R02649, EC 2.7.2.8). Catalysed by acetylglutamate kinase: argB (M662_18270).
Step 3: N-Acetyl-L-glutamate 5-phosphate <=> N-Acetyl-L-glutamate 5-semialdehyde. N-Acetyl-L-glutamate 5-semialdehyde + Orthophosphate + NADP+ <=> N-Acetyl-L-glutamate 5-phosphate + NADPH + H+ (R03443, EC 1.2.1.38). Catalysed by N-acetyl-gamma-glutamyl-phosphate reductase: M662_18280.
Step 4: N-Acetyl-L-glutamate 5-semialdehyde <=> N-Acetylornithine. N-Acetylornithine + 2-Oxoglutarate <=> N-Acetyl-L-glutamate 5-semialdehyde + L-Glutamate (R02283, EC 2.6.1.11). Catalysed by acetylornithine/N-succinyldiaminopimelate aminotransferase: M662_18265.
Step 5: N-Acetylornithine <=> L-Ornithine. N-Acetylornithine + L-Glutamate <=> L-Ornithine + N-Acetyl-L-glutamate (R02282, EC 2.3.1.35). Catalysed by glutamate N-acetyltransferase / amino-acid N-acetyltransferase: argJ.

Reaction sequence 30:
Step 1: IMP <=> Xanthosine 5'-phosphate. IMP + NAD+ + H2O <=> Xanthosine 5'-phosphate + NADH + H+ (R01130, EC 1.1.1.205). Catalysed by IMP dehydrogenase: guaB (M662_00245).
Step 2: Xanthosine 5'-phosphate <=> GMP. ATP + Xanthosine 5'-phosphate + Ammonia <=> AMP + Diphosphate + GMP (R01230, EC 6.3.5.2). Catalysed by GMP synthase (glutamine-hydrolysing): guaA (M662_03080). Alternatively: ATP + Xanthosine 5'-phosphate + L-Glutamine + H2O <=> AMP + Diphosphate + GMP + L-Glutamate (R01231, EC 6.3.5.2). Catalysed by GMP synthase (glutamine-hydrolysing): guaA.
Step 3: GMP <=> GDP. ATP + GMP <=> ADP + GDP (R00332, EC 2.7.4.8). Catalysed by guanylate kinase: gmk (M662_08855).
Step 4: GDP <=> GTP. ATP + GDP <=> ADP + GTP (R00330, EC 2.7.4.6). Catalysed by nucleoside-diphosphate kinase: ndk.

Reaction sequence 31:
Step 1: UMP <=> UDP. ATP + UMP <=> ADP + UDP (R00158, EC 2.7.4.22). Catalysed by uridylate kinase: M662_09340.
Step 2: UDP <=> UTP. ATP + UDP <=> ADP + UTP (R00156, EC 2.7.4.6). Catalysed by nucleoside-diphosphate kinase: ndk.
Step 3: UTP <=> CTP. ATP + UTP + Ammonia <=> ADP + Orthophosphate + CTP (R00571, EC 6.3.4.2). Catalysed by CTP synthase: M662_17415. Alternatively: ATP + UTP + L-Glutamine + H2O <=> ADP + Orthophosphate + CTP + L-Glutamate (R00573, EC 6.3.4.2). Catalysed by CTP synthase: M662_17415.
Step 4: CTP <=> CDP. ATP + CDP <=> ADP + CTP (R00570, EC 2.7.4.6). Catalysed by nucleoside-diphosphate kinase: ndk.

Reaction sequence 32:
Step 1: L-Aspartate <=> Iminoaspartate. L-Aspartate + Oxygen <=> Iminoaspartate + Hydrogen peroxide (R00481, EC 1.4.3.16). Catalysed by L-aspartate oxidase: nadB (M662_01540).
Step 2: Iminoaspartate <=> Quinolinate. Quinolinate + 2 H2O + Orthophosphate <=> Iminoaspartate + Glycerone phosphate (R04292, EC 2.5.1.72). Catalysed by quinolinate synthase: nadA (M662_01530).
Step 3: Quinolinate <=> Nicotinate D-ribonucleotide. Nicotinate D-ribonucleotide + Diphosphate + CO2 <=> Quinolinate + 5-Phospho-alpha-D-ribose 1-diphosphate (R03348, EC 2.4.2.19). Catalysed by nicotinate-nucleotide pyrophosphorylase (carboxylating): nadC (M662_01535).
Step 4: Nicotinate D-ribonucleotide <=> Deamino-NAD+. ATP + Nicotinate D-ribonucleotide <=> Diphosphate + Deamino-NAD+ (R03005, EC 2.7.7.18). Catalysed by nicotinate-nucleotide adenylyltransferase: M662_12255.
Step 5: Deamino-NAD+ <=> NAD+. ATP + Deamino-NAD+ + Ammonia <=> AMP + Diphosphate + NAD+ (R00189, EC 6.3.1.5). Catalysed by NAD+ synthase: nadE (M662_04485), nadE (M662_12545).

Reaction sequence 33:
Step 1: L-Valine <=> 3-Methyl-2-oxobutanoic acid. Reaction R01214 (M662_03485, ilvE, M662_18715), as in step 5 of reaction sequence 6.
Step 2: 3-Methyl-2-oxobutanoic acid <=> 2-Dehydropantoate. 5,10-Methylenetetrahydrofolate + 3-Methyl-2-oxobutanoic acid + H2O <=> Tetrahydrofolate + 2-Dehydropantoate (R01226, EC 2.1.2.11). Catalysed by 3-methyl-2-oxobutanoate hydroxymethyltransferase: panB (M662_10205).
Step 3: 2-Dehydropantoate <=> (R)-Pantoate. (R)-Pantoate + NADP+ <=> 2-Dehydropantoate + NADPH + H+ (R02472, EC 1.1.1.169). Catalysed by 2-dehydropantoate 2-reductase: M662_04240, M662_08635.
Step 4: New starting compound: L-Aspartate <=> beta-Alanine. L-Aspartate <=> beta-Alanine + CO2 (R00489, EC 4.1.1.11). Catalysed by aspartate 1-decarboxylase: M662_10195.
Step 5: (R)-Pantoate + beta-Alanine <=> Pantothenate. ATP + (R)-Pantoate + beta-Alanine <=> AMP + Diphosphate + Pantothenate (R02473, EC 6.3.2.1). Catalysed by pantoate--beta-alanine ligase: M662_10200.

Reaction sequence 34:
Step 1: Pantothenate <=> D-4'-Phosphopantothenate. ATP + Pantothenate <=> ADP + D-4'-Phosphopantothenate (R03018, EC 2.7.1.33). Catalysed by type III pantothenate kinase: M662_00650.
Step 2: D-4'-Phosphopantothenate <=> (R)-4'-Phosphopantothenoyl-L-cysteine. CTP + D-4'-Phosphopantothenate + L-Cysteine <=> CMP + Diphosphate + (R)-4'-Phosphopantothenoyl-L-cysteine (R04231, EC 6.3.2.5). Catalysed by phosphopantothenoylcysteine decarboxylase / phosphopantothenate---cysteine ligase: coaBC (M662_08865).
Step 3: (R)-4'-Phosphopantothenoyl-L-cysteine <=> Pantetheine 4'-phosphate. (R)-4'-Phosphopantothenoyl-L-cysteine <=> Pantetheine 4'-phosphate + CO2 (R03269, EC 4.1.1.36). Catalysed by phosphopantothenoylcysteine decarboxylase / phosphopantothenate---cysteine ligase: coaBC.
Step 4: Pantetheine 4'-phosphate <=> Dephospho-CoA. ATP + Pantetheine 4'-phosphate <=> Diphosphate + Dephospho-CoA (R03035, EC 2.7.7.3). Catalysed by pantetheine-phosphate adenylyltransferase: coaD (M662_08585).
Step 5: Dephospho-CoA <=> CoA. ATP + Dephospho-CoA <=> ADP + CoA (R00130, EC 2.7.1.24). Catalysed by dephospho-CoA kinase: M662_13120.

Reaction sequence 35:
Step 1: GTP <=> (8S)-3',8-Cyclo-7,8-dihydroguanosine 5'-triphosphate. GTP + S-Adenosyl-L-methionine + Reduced acceptor <=> (8S)-3',8-Cyclo-7,8-dihydroguanosine 5'-triphosphate + 5'-Deoxyadenosine + L-Methionine + Acceptor (R09394, EC 4.1.99.22). Catalysed by GTP 3',8-cyclase: moaA (M662_08070).
Step 2: (8S)-3',8-Cyclo-7,8-dihydroguanosine 5'-triphosphate <=> Precursor Z. (8S)-3',8-Cyclo-7,8-dihydroguanosine 5'-triphosphate + H2O <=> Precursor Z + Diphosphate (R11372, EC 4.6.1.17). Catalysed by cyclic pyranopterin monophosphate synthase: moaC (M662_02350).
Step 3: Precursor Z <=> Molybdopterin. Precursor Z + 2 Thiocarboxy-[sulfur-carrier protein] <=> Molybdopterin + 2 Sulfur-carrier protein (R09395, EC 2.8.1.12). Catalysed by molybdopterin synthase catalytic subunit: M662_05805.
Step 4: Molybdopterin <=> Adenylated molybdopterin. ATP + Molybdopterin <=> Diphosphate + Adenylated molybdopterin (R09726, EC 2.7.7.75). Catalysed by molybdopterin adenylyltransferase: M662_13295.
Step 5: Adenylated molybdopterin <=> Molybdoenzyme molybdenum cofactor. Adenylated molybdopterin + Molybdate <=> Molybdoenzyme molybdenum cofactor + AMP + H2O (R09735, EC 2.10.1.1). Catalysed by molybdopterin molybdotransferase: M662_08065.

Reaction sequence 36:
Step 1: IMP <=> N6-(1,2-Dicarboxyethyl)-AMP. GTP + IMP + L-Aspartate <=> GDP + Orthophosphate + N6-(1,2-Dicarboxyethyl)-AMP (R01135, EC 6.3.4.4). Catalysed by adenylosuccinate synthase: M662_19355.
Step 2: N6-(1,2-Dicarboxyethyl)-AMP <=> AMP. N6-(1,2-Dicarboxyethyl)-AMP <=> Fumarate + AMP (R01083, EC 4.3.2.2). Catalysed by adenylosuccinate lyase: purB.
Step 3: AMP <=> ADP. ATP + AMP <=> 2 ADP (R00127, EC 2.7.4.3). Catalysed by adenylate kinase: M662_01025.
Step 4: ADP <=> ATP. ATP + NDP <=> ADP + Nucleoside triphosphate (R00331, EC 2.7.4.6). Catalysed by nucleoside-diphosphate kinase: ndk.

Reaction sequence 37:
Step 1: L-Arginine <=> Agmatine. L-Arginine <=> Agmatine + CO2 (R00566, EC 4.1.1.19). Catalysed by arginine decarboxylase: M662_08415.
Step 2: Agmatine <=> Putrescine. Agmatine + H2O <=> Putrescine + Urea (R01157, EC 3.5.3.11). Catalysed by agmatinase: speB (M662_17495).
Step 3: New starting compound: S-Adenosyl-L-methionine <=> S-Adenosylmethioninamine. S-Adenosyl-L-methionine + H+ <=> S-Adenosylmethioninamine + CO2 (R00178, EC 4.1.1.50). Catalysed by S-adenosylmethionine decarboxylase: M662_13110.
Step 4: S-Adenosylmethioninamine + Putrescine <=> Spermidine. S-Adenosylmethioninamine + Putrescine <=> 5'-Methylthioadenosine + Spermidine (R01920, EC 2.5.1.16). Catalysed by spermidine synthase: M662_03560, speE (M662_17500).

Reaction sequence 38:
Step 1: D-Ribulose 5-phosphate <=> D-Arabinose 5-phosphate. D-Arabinose 5-phosphate <=> D-Ribulose 5-phosphate (R01530, EC 5.3.1.13). Catalysed by arabinose-5-phosphate isomerase: M662_16665.
Step 2: D-Arabinose 5-phosphate <=> 3-Deoxy-D-manno-octulosonate 8-phosphate. 3-Deoxy-D-manno-octulosonate 8-phosphate + Orthophosphate <=> Phosphoenolpyruvate + D-Arabinose 5-phosphate + H2O (R03254, EC 2.5.1.55). Catalysed by 2-dehydro-3-deoxyphosphooctonate aldolase (KDO 8-P synthase): kdsA (M662_16670).
Step 3: 3-Deoxy-D-manno-octulosonate 8-phosphate <=> 3-Deoxy-D-manno-octulosonate. 3-Deoxy-D-manno-octulosonate 8-phosphate + H2O <=> 3-Deoxy-D-manno-octulosonate + Orthophosphate (R03350, EC 3.1.3.45). Catalysed by 3-deoxy-D-manno-octulosonate 8-phosphate phosphatase (KDO 8-P phosphatase): M662_16660.
Step 4: 3-Deoxy-D-manno-octulosonate <=> CMP-3-deoxy-D-manno-octulosonate. CTP + 3-Deoxy-D-manno-octulosonate <=> Diphosphate + CMP-3-deoxy-D-manno-octulosonate (R03351, EC 2.7.7.38). Catalysed by 3-deoxy-manno-octulosonate cytidylyltransferase (CMP-KDO synthetase): kdsB (M662_16675).

Reaction sequence 39:
Step 1: Tetrahydrofolate <=> 5,10-Methylenetetrahydrofolate. 5,10-Methylenetetrahydrofolate + Glycine + H2O <=> Tetrahydrofolate + L-Serine (R00945, EC 2.1.2.1). Catalysed by glycine hydroxymethyltransferase: M662_17320.
Step 2: 5,10-Methylenetetrahydrofolate <=> 5,10-Methenyltetrahydrofolate. 5,10-Methylenetetrahydrofolate + NADP+ <=> 5,10-Methenyltetrahydrofolate + NADPH (R01220, EC 1.5.1.5). Catalysed by methylenetetrahydrofolate dehydrogenase (NADP+) / methenyltetrahydrofolate cyclohydrolase: folD (M662_11655).
Step 3: 5,10-Methenyltetrahydrofolate <=> 10-Formyltetrahydrofolate. 5,10-Methenyltetrahydrofolate + H2O <=> 10-Formyltetrahydrofolate + H+ (R01655, EC 3.5.4.9). Catalysed by methylenetetrahydrofolate dehydrogenase (NADP+) / methenyltetrahydrofolate cyclohydrolase: folD.
Step 4: 10-Formyltetrahydrofolate <=> Tetrahydrofolate. Tetrahydrofolate + Formate + ATP <=> ADP + Orthophosphate + 10-Formyltetrahydrofolate (R00943, EC 6.3.4.3). Catalysed by formate--tetrahydrofolate ligase: M662_10060.

Reaction sequence 40:
Step 1: D-Ribulose 5-phosphate + Formaldehyde <=> D-arabino-Hex-3-ulose 6-phosphate (R05338, EC 4.1.2.43). Catalysed by 3-hexulose-6-phosphate synthase: M662_10855, hxlA (M662_15985).
Step 2: D-arabino-Hex-3-ulose 6-phosphate <=> D-Fructose 6-phosphate (R05339, EC 5.3.1.27). Catalysed by 6-phospho-3-hexuloisomerase: hxlB (M662_10850), hxlB (M662_15990), M662_19180.
Step 3: D-Fructose 6-phosphate <=> D-Fructose 1,6-bisphosphate. Reaction R00756 (M662_02710, pfkA, M662_16405), as in step 3 of reaction sequence 8.
Step 4: D-Fructose 1,6-bisphosphate <=> D-Glyceraldehyde 3-phosphate. Reaction R01068 (M662_02725, M662_16395, fba), as in step 4 of reaction sequence 8.

Reaction sequence 41 (genes listed for only part of it):
Step 1: L-Histidine <=> Urocanate. L-Histidine <=> Urocanate + Ammonia (R01168, EC 4.3.1.3). Catalysed by histidine ammonia-lyase: hutH (M662_17050).
Step 2: Urocanate <=> 4-Imidazolone-5-propanoate. 4-Imidazolone-5-propanoate <=> Urocanate + H2O (R02914, EC 4.2.1.49). Catalysed by urocanate hydratase: hutU (M662_17045).
Step 3: 4-Imidazolone-5-propanoate <=> N-Formimino-L-glutamate. 4-Imidazolone-5-propanoate + H2O <=> N-Formimino-L-glutamate (R02288, EC 3.5.2.7). Catalysed by imidazolonepropionase: M662_17040.
Step 4: N-Formimino-L-glutamate <=> N-Formyl-L-glutamate. Reaction R02286. No gene is listed for this step.
Step 5: N-Formyl-L-glutamate <=> L-Glutamate. Reaction R00525. No gene is listed for this step.
Alternative to steps 4-5: N-Formimino-L-glutamate <=> L-Glutamate. N-Formimino-L-glutamate + H2O <=> L-Glutamate + Formamide (R02285, EC 3.5.3.8). Catalysed by formiminoglutamase: hutG (M662_17035).

Reaction sequence 42:
Step 1: Sulfate <=> Adenylyl sulfate. ATP + Sulfate <=> Diphosphate + Adenylyl sulfate (R00529, EC 2.7.7.4). Catalysed by sulfate adenylyltransferase: sat (M662_08940).
Step 2: Adenylyl sulfate <=> 3'-Phosphoadenylyl sulfate. ATP + Adenylyl sulfate <=> ADP + 3'-Phosphoadenylyl sulfate (R00509, EC 2.7.1.25). Catalysed by adenylylsulfate kinase: cysC (M662_08945).
Step 3: 3'-Phosphoadenylyl sulfate <=> Sulfite. Thioredoxin + 3'-Phosphoadenylyl sulfate <=> Thioredoxin disulfide + Sulfite + Adenosine 3',5'-bisphosphate (R02021, EC 1.8.4.8). Catalysed by phosphoadenosine phosphosulfate reductase: M662_08935.
Step 4: Sulfite <=> Hydrogen sulfide. Hydrogen sulfide + 3 NADP+ + 3 H2O <=> Sulfite + 3 NADPH + 3 H+ (R00858, EC 1.8.1.2). Catalysed by sulfite reductase (NADPH) flavoprotein alpha-component: M662_08970; sulfite reductase (NADPH) hemoprotein beta-component: cysI (M662_08975).

Reaction sequence 43:
Step 1: Glycine + Lipoylprotein <=> [Protein]-S8-aminomethyldihydrolipoyllysine + CO2 (R03425, EC 1.4.4.2). Catalysed by glycine cleavage system P protein (glycine dehydrogenase) subunit 1: M662_11770; glycine cleavage system P protein (glycine dehydrogenase) subunit 2: M662_11765.
Step 2: [Protein]-S8-aminomethyldihydrolipoyllysine + Tetrahydrofolate <=> Dihydrolipoylprotein + 5,10-Methylenetetrahydrofolate + Ammonia (R04125, EC 2.1.2.10). Catalysed by glycine cleavage system T protein (aminomethyltransferase): gcvT (M662_11775).
Step 3: Dihydrolipoylprotein <=> Lipoylprotein. Dihydrolipoylprotein + NAD+ <=> Lipoylprotein + NADH + H+ (R03815, EC 1.8.1.4). Catalysed by dihydrolipoyl dehydrogenase: lpdA.
Step 4: From the substrate of step 2: Glycine + Tetrahydrofolate <=> Ammonia + 5,10-Methylenetetrahydrofolate. Glycine + Tetrahydrofolate + NAD+ <=> 5,10-Methylenetetrahydrofolate + Ammonia + CO2 + NADH + H+ (R01221, EC 1.4.1.27). Catalysed by glycine cleavage system P protein (glycine dehydrogenase) subunit 1: M662_11770; glycine cleavage system P protein (glycine dehydrogenase) subunit 2: M662_11765; dihydrolipoyl dehydrogenase: lpdA; glycine cleavage system T protein (aminomethyltransferase): gcvT; glycine cleavage system H protein: gcvH (M662_13990).

Reaction sequence 44:
Step 1: 3-Methyl-2-oxobutanoic acid + Acetyl-CoA <=> alpha-Isopropylmalate. alpha-Isopropylmalate + CoA <=> Acetyl-CoA + 3-Methyl-2-oxobutanoic acid + H2O (R01213, EC 2.3.3.13). Catalysed by 2-isopropylmalate synthase: M662_06360.
Step 2: alpha-Isopropylmalate => (2R,3S)-3-Isopropylmalate. alpha-Isopropylmalate <=> 2-Isopropylmaleate + H2O (R03968, EC 4.2.1.33). Catalysed by 3-isopropylmalate/(R)-2-methylmalate dehydratase large subunit: leuC (M662_06370); 3-isopropylmalate/(R)-2-methylmalate dehydratase small subunit: leuD (M662_06375). Then: (2R,3S)-3-Isopropylmalate <=> 2-Isopropylmaleate + H2O (R04001, EC 4.2.1.33). Catalysed by 3-isopropylmalate/(R)-2-methylmalate dehydratase large subunit: leuC; 3-isopropylmalate/(R)-2-methylmalate dehydratase small subunit: leuD.
Step 3: (2R,3S)-3-Isopropylmalate <=> 4-Methyl-2-oxopentanoate. (2R,3S)-3-Isopropylmalate + NAD+ <=> (2S)-2-Isopropyl-3-oxosuccinate + NADH + H+ (R04426, EC 1.1.1.85). Catalysed by 3-isopropylmalate dehydrogenase: leuB (M662_06365). Then: 4-Methyl-2-oxopentanoate + CO2 <=> (2S)-2-Isopropyl-3-oxosuccinate (R01652). Non-enzymatic.

Reaction sequence 45 (genes listed for only part of it):
Step 1: Acetyl-CoA <=> Malonyl-CoA. ATP + Acetyl-CoA + HCO3- <=> ADP + Orthophosphate + Malonyl-CoA (R00742, EC 6.4.1.2). Catalysed by acetyl-CoA carboxylase, biotin carboxylase subunit: M662_09810, accC (M662_11670); acetyl-CoA carboxylase carboxyl transferase subunit alpha: accA (M662_13200); acetyl-CoA carboxylase carboxyl transferase subunit beta: M662_13205; acetyl-CoA carboxylase biotin carboxyl carrier protein: M662_09815, accB (M662_11675).
Step 2: Malonyl-CoA <=> Malonyl-[acyl-carrier protein]. Malonyl-CoA + Acyl-carrier protein <=> CoA + Malonyl-[acyl-carrier protein] (R01626, EC 2.3.1.39). Catalysed by [acyl-carrier-protein] S-malonyltransferase: fabD (M662_09020).
Step 3: From the substrate of step 1: Acetyl-CoA <=> Acetyl-[acyl-carrier protein]. Reaction R01624. No gene is listed for this step.
Step 4: Acetyl-[acyl-carrier protein] + Malonyl-[acyl-carrier protein] <=> Acetoacetyl-[acp]. Reaction R04355 (fabF), as in step 1 of reaction sequence 1.
Alternative to steps 3-4: Acetyl-CoA + Malonyl-[acyl-carrier protein] <=> Acetoacetyl-[acp]. Acetyl-CoA + Malonyl-[acyl-carrier protein] <=> Acetoacetyl-[acp] + CoA + CO2 (R10707, EC 2.3.1.180). Catalysed by 3-oxoacyl-[acyl-carrier-protein] synthase III: M662_05840, M662_16215.

Reaction sequence 46:
Step 1: D-Glucose 1-phosphate <=> dTDP-glucose. dTTP + D-Glucose 1-phosphate <=> Diphosphate + dTDP-glucose (R02328, EC 2.7.7.24). Catalysed by glucose-1-phosphate thymidylyltransferase: rfbA (M662_16545).
Step 2: dTDP-glucose <=> dTDP-4-oxo-6-deoxy-D-glucose. dTDP-glucose <=> dTDP-4-oxo-6-deoxy-D-glucose + H2O (R06513, EC 4.2.1.46). Catalysed by dTDP-glucose 4,6-dehydratase: rfbB (M662_16530).
Step 3: dTDP-4-oxo-6-deoxy-D-glucose <=> dTDP-4-dehydro-beta-L-rhamnose (R06514, EC 5.1.3.13). Catalysed by dTDP-4-dehydrorhamnose 3,5-epimerase: rfbC (M662_16540).
Step 4: dTDP-4-dehydro-beta-L-rhamnose <=> dTDP-L-rhamnose. dTDP-L-rhamnose + NADP+ <=> dTDP-4-dehydro-beta-L-rhamnose + NADPH + H+ (R02777, EC 1.1.1.133). Catalysed by dTDP-4-dehydrorhamnose reductase: rfbD (M662_16535).

Reaction sequence 47 (genes listed for only part of it):
Step 1: D-Glucose 1-phosphate <=> UDP-glucose. UTP + D-Glucose 1-phosphate <=> Diphosphate + UDP-glucose (R00289, EC 2.7.7.9). Catalysed by UTP--glucose-1-phosphate uridylyltransferase: galU (M662_14635), galU (M662_16590), galU (M662_18205).
Step 2: UDP-glucose <=> Amylose. Reaction R00292. No gene is listed for this step.
Step 3: From the substrate of step 1: D-Glucose 1-phosphate <=> ADP-glucose. ATP + D-Glucose 1-phosphate <=> Diphosphate + ADP-glucose (R00948, EC 2.7.7.27). Catalysed by glucose-1-phosphate adenylyltransferase: glgD (M662_18610), M662_18615.
Step 4: ADP-glucose <=> Amylose. ADP-glucose + Amylose <=> ADP + Amylose (R02421, EC 2.4.1.21). Catalysed by starch synthase: glgA (M662_18605).
Step 5: Amylose <=> Starch (R02110, EC 2.4.1.18). Catalysed by 1,4-alpha-glucan branching enzyme: glgB (M662_18620).

Reaction sequence 48:
Step 1: L-Ornithine <=> L-Glutamate 5-semialdehyde. L-Ornithine + 2-Oxoglutarate <=> L-Glutamate 5-semialdehyde + L-Glutamate (R00667, EC 2.6.1.13). Catalysed by ornithine--oxo-acid transaminase: M662_05710.
Step 2: L-Glutamate 5-semialdehyde <=> (S)-1-Pyrroline-5-carboxylate. L-Glutamate 5-semialdehyde <=> (S)-1-Pyrroline-5-carboxylate + H2O (R03314). Non-enzymatic.
Step 3: (S)-1-Pyrroline-5-carboxylate <=> L-Proline. L-Proline + NAD+ <=> (S)-1-Pyrroline-5-carboxylate + NADH + H+ (R01248, EC 1.5.1.2). Catalysed by pyrroline-5-carboxylate reductase: proC (M662_04090), proC (M662_05095). Alternatively: L-Proline + NADP+ <=> (S)-1-Pyrroline-5-carboxylate + NADPH + H+ (R01251, EC 1.5.1.2). Catalysed by pyrroline-5-carboxylate reductase: proC.
Step 4: L-Proline <=> (S)-1-Pyrroline-5-carboxylate. L-Proline + Quinone <=> (S)-1-Pyrroline-5-carboxylate + Hydroquinone (R01253, EC 1.5.5.2). Catalysed by proline dehydrogenase: M662_14015, M662_16230, M662_18680.

Reaction sequence 49:
Step 1: 5-(2-Hydroxyethyl)-4-methylthiazole <=> 4-Methyl-5-(2-phosphooxyethyl)thiazole. ATP + 5-(2-Hydroxyethyl)-4-methylthiazole <=> ADP + 4-Methyl-5-(2-phosphooxyethyl)thiazole (R04448, EC 2.7.1.50). Catalysed by hydroxyethylthiazole kinase: thiM (M662_18355).
Step 2: New starting compound: 4-Amino-5-hydroxymethyl-2-methylpyrimidine <=> 4-Amino-2-methyl-5-(phosphooxymethyl)pyrimidine. ATP + 4-Amino-5-hydroxymethyl-2-methylpyrimidine <=> ADP + 4-Amino-2-methyl-5-(phosphooxymethyl)pyrimidine (R03471, EC 2.7.1.49). Catalysed by hydroxymethylpyrimidine/phosphomethylpyrimidine kinase: thiD (M662_18360).
Step 3: 4-Amino-2-methyl-5-(phosphooxymethyl)pyrimidine <=> 4-Amino-5-hydroxymethyl-2-methylpyrimidine diphosphate. ATP + 4-Amino-2-methyl-5-(phosphooxymethyl)pyrimidine <=> ADP + 4-Amino-5-hydroxymethyl-2-methylpyrimidine diphosphate (R04509, EC 2.7.4.7). Catalysed by hydroxymethylpyrimidine/phosphomethylpyrimidine kinase: thiD.
Step 4: 4-Amino-5-hydroxymethyl-2-methylpyrimidine diphosphate + 4-Methyl-5-(2-phosphooxyethyl)thiazole <=> Thiamin monophosphate. 4-Amino-5-hydroxymethyl-2-methylpyrimidine diphosphate + 4-Methyl-5-(2-phosphooxyethyl)thiazole <=> Diphosphate + Thiamin monophosphate (R03223, EC 2.5.1.3). Catalysed by thiamine-phosphate pyrophosphorylase: M662_18350.

Reaction sequence 50:
Step 1: Dimethylallyl diphosphate + Isopentenyl diphosphate <=> Geranyl diphosphate. Dimethylallyl diphosphate + Isopentenyl diphosphate <=> Diphosphate + Geranyl diphosphate (R01658, EC 2.5.1.1). Catalysed by geranylgeranyl diphosphate synthase, type II: M662_11640.
Step 2: Geranyl diphosphate + Isopentenyl diphosphate <=> trans,trans-Farnesyl diphosphate. Geranyl diphosphate + Isopentenyl diphosphate <=> Diphosphate + trans,trans-Farnesyl diphosphate (R02003, EC 2.5.1.10). Catalysed by geranylgeranyl diphosphate synthase, type II: M662_11640.
Step 3: trans,trans-Farnesyl diphosphate + Isopentenyl diphosphate <=> Geranylgeranyl diphosphate. trans,trans-Farnesyl diphosphate + Isopentenyl diphosphate <=> Diphosphate + Geranylgeranyl diphosphate (R02061, EC 2.5.1.29). Catalysed by geranylgeranyl diphosphate synthase, type II: M662_11640.

Reaction sequence 51:
Step 1: L-Glutamate <=> L-Glutamyl 5-phosphate. ATP + L-Glutamate <=> ADP + L-Glutamyl 5-phosphate (R00239, EC 2.7.2.11). Catalysed by glutamate 5-kinase: proB (M662_04095).
Step 2: L-Glutamyl 5-phosphate <=> L-Glutamate 5-semialdehyde. L-Glutamate 5-semialdehyde + Orthophosphate + NADP+ <=> L-Glutamyl 5-phosphate + NADPH + H+ (R03313, EC 1.2.1.41). Catalysed by glutamate-5-semialdehyde dehydrogenase: M662_04100.
Step 3: L-Glutamate 5-semialdehyde <=> (S)-1-Pyrroline-5-carboxylate. L-Glutamate 5-semialdehyde <=> (S)-1-Pyrroline-5-carboxylate + H2O (R03314). Non-enzymatic.
Step 4: (S)-1-Pyrroline-5-carboxylate <=> L-Proline. Reaction R01251 (proC), as in step 3 of reaction sequence 48.

Reaction sequence 52:
Step 1: Choline <=> Betaine aldehyde. Choline + Acceptor <=> Betaine aldehyde + Reduced acceptor (R01025, EC 1.1.99.1). Catalysed by choline dehydrogenase: betA (M662_02460).
Step 2: Betaine aldehyde <=> Betaine. Betaine aldehyde + NAD+ + H2O <=> Betaine + NADH + 2 H+ (R02565, EC 1.2.1.8). Catalysed by betaine-aldehyde dehydrogenase: betB (M662_02455). Alternatively: Betaine aldehyde + NADP+ + H2O <=> Betaine + NADPH + 2 H+ (R02566, EC 1.2.1.8). Catalysed by betaine-aldehyde dehydrogenase: betB.

Reaction sequence 53:
Step 1: Carbamoyl phosphate + L-Ornithine <=> L-Citrulline. Carbamoyl phosphate + L-Ornithine <=> Orthophosphate + L-Citrulline (R01398, EC 2.1.3.3). Catalysed by ornithine carbamoyltransferase: argF (M662_18250).
Step 2: L-Citrulline + L-Aspartate <=> N-(L-Arginino)succinate. ATP + L-Citrulline + L-Aspartate <=> AMP + Diphosphate + N-(L-Arginino)succinate (R01954, EC 6.3.4.5). Catalysed by argininosuccinate synthase: M662_04665.
Step 3: N-(L-Arginino)succinate <=> L-Arginine + Fumarate. N-(L-Arginino)succinate <=> Fumarate + L-Arginine (R01086, EC 4.3.2.1). Catalysed by argininosuccinate lyase: argH (M662_04670).

Reaction sequence 54:
Step 1: Octanoyl-[acp] <=> [Glycine cleavage system H]-N6-octanoyl-L-lysine. Octanoyl-[acp] + Glycine cleavage system H <=> [Glycine cleavage system H]-N6-octanoyl-L-lysine + Acyl-carrier protein (R12428, EC 2.3.1.181). Catalysed by lipoyl(octanoyl) transferase: M662_05045.
Step 2: [Glycine cleavage system H]-N6-octanoyl-L-lysine <=> Dihydrolipoylprotein. [Glycine cleavage system H]-N6-octanoyl-L-lysine + [Fe-S] cluster scaffold protein carrying a [4Fe-4S]2+ cluster + 2 S-Adenosyl-L-methionine + 2 Reduced [2Fe-2S] ferredoxin + 8 H+ <=> Dihydrolipoylprotein + [Fe-S] cluster scaffold protein + 2 Hydrogen sulfide + 4 Fe2+ + 2 L-Methionine + 2 5'-Deoxyadenosine + 2 Oxidized [2Fe-2S] ferredoxin (R12424, EC 2.8.1.8). Catalysed by lipoyl synthase: lipA (M662_05040).
Step 3: Dihydrolipoylprotein <=> Enzyme N6-(dihydrolipoyl)lysine. Dihydrolipoylprotein + Lipoyl-carrier protein E2 <=> Glycine cleavage system H + Enzyme N6-(dihydrolipoyl)lysine (R12432, EC 2.3.1.204). Catalysed by lipoyl-[GcvH]:protein N-lipoyltransferase: M662_17535.

Reaction sequence 55:
Step 1: L-Serine <=> O-Acetyl-L-serine. L-Serine + Acetyl-CoA <=> O-Acetyl-L-serine + CoA (R00586, EC 2.3.1.30). Catalysed by serine O-acetyltransferase: cysE (M662_00810).
Step 2: O-Acetyl-L-serine + Hydrogen sulfide <=> L-Cysteine. O-Acetyl-L-serine + Hydrogen sulfide <=> L-Cysteine + Acetate (R00897, EC 2.5.1.47). Catalysed by cysteine synthase: cysK (M662_00660), cysK (M662_18030).

Reaction sequence 56:
Step 1: alpha-D-Galactose <=> alpha-D-Galactose 1-phosphate. ATP + alpha-D-Galactose <=> ADP + alpha-D-Galactose 1-phosphate (R01092, EC 2.7.1.6). Catalysed by galactokinase: M662_16945.
Step 2: alpha-D-Galactose 1-phosphate <=> UDP-alpha-D-galactose. UDP-glucose + alpha-D-Galactose 1-phosphate <=> D-Glucose 1-phosphate + UDP-alpha-D-galactose (R00955, EC 2.7.7.12). Catalysed by UDPglucose--hexose-1-phosphate uridylyltransferase: galT (M662_16935).

Reaction sequence 57:
Step 1: Acetyl-CoA <=> Acetyl phosphate. Acetyl-CoA + Orthophosphate <=> CoA + Acetyl phosphate (R00230, EC 2.3.1.8). Catalysed by phosphate acetyltransferase: pta (M662_17550).
Step 2: Acetyl phosphate <=> Acetate. ATP + Acetate <=> ADP + Acetyl phosphate (R00315, EC 2.7.2.1). Catalysed by acetate kinase: M662_13305.

Reaction sequence 58:
Step 1: UDP-glucose <=> UDP-glucuronate. UDP-glucose + H2O + 2 NAD+ <=> UDP-glucuronate + 2 NADH + 2 H+ (R00286, EC 1.1.1.22). Catalysed by UDPglucose 6-dehydrogenase: M662_16525.
Step 2: UDP-glucuronate <=> UDP-D-galacturonate (R01385, EC 5.1.3.6). Catalysed by UDP-glucuronate 4-epimerase: M662_16520.

Reaction sequence 59:
Step 1: UDP-N-acetyl-alpha-D-glucosamine <=> UDP-N-acetyl-D-mannosamine (R00420, EC 5.1.3.14). Catalysed by UDP-N-acetylglucosamine 2-epimerase (non-hydrolysing): wecB (M662_17310).
Step 2: UDP-N-acetyl-D-mannosamine <=> UDP-N-acetyl-D-mannosaminouronate. UDP-N-acetyl-D-mannosamine + 2 NAD+ + H2O <=> UDP-N-acetyl-D-mannosaminouronate + 2 NADH + 2 H+ (R03317, EC 1.1.1.336). Catalysed by UDP-N-acetyl-D-mannosaminuronic acid dehydrogenase: M662_16755.

Reaction sequence 60:
Step 1: L-Glutamate <=> L-Glutamyl-tRNA(Glu). tRNA(Glu) + L-Glutamate + ATP <=> L-Glutamyl-tRNA(Glu) + Diphosphate + AMP (R05578, EC 6.1.1.24). Catalysed by nondiscriminating glutamyl-tRNA synthetase: M662_00805.
Step 2: L-Glutamyl-tRNA(Glu) <=> (S)-4-Amino-5-oxopentanoate. Reaction R04109 (M662_12735), as in step 1 of reaction sequence 16.
Step 3: (S)-4-Amino-5-oxopentanoate <=> 5-Aminolevulinate. Reaction R02272 (M662_04845, hemL), as in step 2 of reaction sequence 16.
Step 4: 5-Aminolevulinate <=> Porphobilinogen. Reaction R00036 (hemB), as in step 3 of reaction sequence 16.
Step 5: Porphobilinogen <=> Hydroxymethylbilane. Reaction R00084 (hemC), as in step 4 of reaction sequence 16.
Step 6: Hydroxymethylbilane <=> Uroporphyrinogen III. Reaction R03165 (M662_08965, M662_12720), as in step 5 of reaction sequence 16.
Step 7: Uroporphyrinogen III <=> Coproporphyrinogen III. Reaction R03197 (hemE), as in step 6 of reaction sequence 16.
Step 8: Coproporphyrinogen III <=> Protoporphyrinogen IX. Coproporphyrinogen III + 2 S-Adenosyl-L-methionine <=> Protoporphyrinogen IX + 2 CO2 + 2 L-Methionine + 2 5'-Deoxyadenosine (R06895, EC 1.3.98.3). Catalysed by oxygen-independent coproporphyrinogen III oxidase: M662_12180.

Name of this pathway: Metabolic pathways - Bacillus sp. SB49
KEGG pathway basb01100
